quinoxaline-2-carboxylate biosynthesis in Diaphorobacter nitroreducens
Subsystem of Diaphorobacter-nitroreducens (paromita98/RECONSTRUCTION-OF-GENOME-SCALE-METABOLIC-MODEL), a genome-scale metabolic model of Diaphorobacter nitroreducens. It holds 3 reactions and 1 gene.

1. N-Formylanthranilate amidohydrolase (rxn00729_c0), EC 3.5.1.9
   H2O + Formylanthranilate <-> H+ + Formate + Anthranilate  (cytosol)
   Genes: NZ_CP016278_1_347479_346868

2. N-Formyl-L-kynurenine amidohydrolase (rxn01437_c0), EC 3.5.1.9
   H2O + N-Formylkynurenine <-> H+ + Formate + L-Kynurenine  (cytosol)
   Genes: NZ_CP016278_1_347479_346868

3. Aryl-formylamine amidohydrolase (rxn03362_c0), EC 3.5.1.9
   H2O + 5-Hydroxy-N-formylkynurenine <-> H+ + Formate + 5-Hydroxykynurenine  (cytosol)
   Genes: NZ_CP016278_1_347479_346868